AGORA2 Staphylococcus aureus M1170: Fatty acid oxidation
Organism: Staphylococcus aureus M1170
9 reactions and 8 genes.

- Acetyl-CoA + Butanoyl-CoA ⇌ 3-Oxohexanoyl-CoA + CoA in the cytosol. acetyl-CoA C-acyltransferase (butanoyl-CoA) (r) (EC 2.3.1.16), encoded by (U5Y_RS09225 or U5Y_RS09825 or U5Y_RS10860) or (U5Y_RS10860 or U5Y_RS09825).
- Acetyl-CoA + Hexanoyl-CoA (n-C6:0CoA) ⇌ 3-Oxooctanoyl-CoA + CoA in the cytosol. acetyl-CoA C-acyltransferase (hexanoyl-CoA) (r) (EC 2.3.1.16), encoded by U5Y_RS09225 or U5Y_RS09825 or U5Y_RS10860.
- Acetyl-CoA + Octanoyl-CoA (n-C8:0CoA) ⇌ 3-Oxodecanoyl-CoA + CoA in the cytosol. acetyl-CoA C-acyltransferase (octanoyl-CoA) (r) (EC 2.3.1.16), encoded by U5Y_RS10860 or U5Y_RS09825 or U5Y_RS09225.
- Acetyl-CoA + Decanoyl-CoA (n-C10:0CoA) ⇌ 3-Oxododecanoyl-CoA + CoA in the cytosol. acetyl-CoA C-acyltransferase (decanoyl-CoA) (r) (EC 2.3.1.16), encoded by U5Y_RS09225 or U5Y_RS09825 or U5Y_RS10860.
- Acetyl-CoA + Dodecanoyl-CoA (n-C12:0CoA) ⇌ 3-Oxotetradecanoyl-CoA + CoA in the cytosol. acetyl-CoA C-acyltransferase (dodecanoyl-CoA) (r) (EC 2.3.1.16), encoded by U5Y_RS10860 or U5Y_RS09225 or U5Y_RS09825.
- Acetyl-CoA + Tetradecanoyl-CoA (n-C14:0CoA) ⇌ 3-oxopalmitoyl-CoA(4-) + CoA in the cytosol. acetyl-CoA C-acyltransferase (tetradecanoyl-CoA) (r) (EC 2.3.1.16), encoded by U5Y_RS10860 or U5Y_RS09225 or U5Y_RS09825.
- Acetyl-CoA + ATP + Bicarbonate → ADP + H+ + Malonyl-CoA + phosphate in the cytosol. Acetyl Coenzyme A Carboxylase (EC 6.4.1.2), encoded by U5Y_RS16110 or U5Y_RS16115.
- acyl carrier protein + Malonyl-CoA ⇌ CoA + Malonyl-[acyl-carrier protein] in the cytosol. Malonyl Coenzyme A-Acp Transacylase (EC 2.3.1.85), encoded by U5Y_RS13615.
- acyl carrier protein + Acetyl-CoA ⇌ Acetyl-ACP + CoA in the cytosol. Acetyl Coenzyme A Acp Transacylase (EC 2.3.1.38), encoded by U5Y_RS12395 and U5Y_RS12400.

Genes: U5Y_RS09225, U5Y_RS09825, U5Y_RS10860, U5Y_RS16110, U5Y_RS16115, U5Y_RS12395, U5Y_RS12400, U5Y_RS13615